Pathway: Nucleotide metabolism - Shinella zoogloeoides
KEGG pathway szo01232
Organism: Shinella zoogloeoides (Prokaryotes > Bacteria > Alphaproteobacteria > Shinella)
The steps and any description are KEGG's general ones. This genome's genes are matched to them by orthology.
Class: Pathway map

## Deoxyribonucleotide biosynthesis, ADP/GDP/CDP/UDP => dATP/dGTP/dCTP/dUTP (module M00053, complete in this genome)
1) ADP => dADP. dADP + Thioredoxin disulfide + H2O <=> Thioredoxin + ADP (R02017, EC 1.17.4.1). Catalysed by ribonucleoside-diphosphate reductase alpha chain: nrdE (K8M09_20520), nrdE (K8M09_20905); ribonucleoside-diphosphate reductase beta chain: nrdF (K8M09_20525), nrdF (K8M09_20910).
2) dADP <=> dATP. ATP + dADP <=> ADP + dATP (R01137, EC 2.7.4.6). Catalysed by nucleoside-diphosphate kinase: ndk (K8M09_05430).
3) New starting compound: GDP => dGDP. dGDP + Thioredoxin disulfide + H2O <=> GDP + Thioredoxin (R02019, EC 1.17.4.1). Catalysed by ribonucleoside-diphosphate reductase alpha chain: nrdE; ribonucleoside-diphosphate reductase beta chain: nrdF.
4) dGDP <=> dGTP. ATP + dGDP <=> ADP + dGTP (R01857, EC 2.7.4.6). Catalysed by nucleoside-diphosphate kinase: ndk.
5) New starting compound: CDP => dCDP. dCDP + Thioredoxin disulfide + H2O <=> Thioredoxin + CDP (R02024, EC 1.17.4.1). Catalysed by ribonucleoside-diphosphate reductase alpha chain: nrdE; ribonucleoside-diphosphate reductase beta chain: nrdF.
6) dCDP <=> dCTP. ATP + dCDP <=> ADP + dCTP (R02326, EC 2.7.4.6). Catalysed by nucleoside-diphosphate kinase: ndk.
7) New starting compound: UDP <=> dUDP. dUDP + Thioredoxin disulfide + H2O <=> Thioredoxin + UDP (R02018, EC 1.17.4.1). Catalysed by ribonucleoside-diphosphate reductase alpha chain: nrdE; ribonucleoside-diphosphate reductase beta chain: nrdF.
8) dUDP <=> dUTP. ATP + dUDP <=> ADP + dUTP (R02331, EC 2.7.4.6). Catalysed by nucleoside-diphosphate kinase: ndk.

## Pyrimidine deoxyribonucleotide biosynthesis, UDP => dTTP (module M00938, complete in this genome)
1) UDP <=> dUDP. Reaction R02018 (nrdE, nrdF), as in step 7 of module M00053.
2) dUDP <=> dUTP. Reaction R02331 (ndk), as in step 8 of module M00053.
3) dUTP => dUMP. dUTP + H2O <=> dUMP + Diphosphate (R02100, EC 3.6.1.23). Catalysed by dUTP diphosphatase: dut (K8M09_19560).
4) dUMP => dTMP. dUMP + 5,10-Methylenetetrahydrofolate <=> Dihydrofolate + dTMP (R02101, EC 2.1.1.45). Catalysed by thymidylate synthase: K8M09_10180.
5) dTMP => dTDP. ATP + dTMP <=> ADP + dTDP (R02094, EC 2.7.4.9). Catalysed by dTMP kinase: tmk (K8M09_08180).
6) dTDP <=> dTTP. ATP + dTDP <=> ADP + dTTP (R02093, EC 2.7.4.6). Catalysed by nucleoside-diphosphate kinase: ndk.

## Guanine ribonucleotide biosynthesis, IMP => GDP,GTP (module M00050, complete in this genome)
1) IMP => Xanthosine 5'-phosphate. IMP + NAD+ + H2O <=> Xanthosine 5'-phosphate + NADH + H+ (R01130, EC 1.1.1.205). Catalysed by IMP dehydrogenase: guaB (K8M09_03105).
2) Xanthosine 5'-phosphate => GMP. ATP + Xanthosine 5'-phosphate + Ammonia <=> AMP + Diphosphate + GMP (R01230, EC 6.3.5.2). Catalysed by GMP synthase (glutamine-hydrolysing): K8M09_15970, guaA (K8M09_19425). Alternatively: ATP + Xanthosine 5'-phosphate + L-Glutamine + H2O <=> AMP + Diphosphate + GMP + L-Glutamate (R01231, EC 6.3.5.2). Catalysed by GMP synthase (glutamine-hydrolysing): K8M09_15970, guaA.
3) GMP <=> GDP. ATP + GMP <=> ADP + GDP (R00332, EC 2.7.4.8). Catalysed by guanylate kinase: gmk (K8M09_05335).
4) GDP <=> GTP. ATP + GDP <=> ADP + GTP (R00330, EC 2.7.4.6). Catalysed by nucleoside-diphosphate kinase: ndk.

## Pyrimidine ribonucleotide biosynthesis, UMP => UDP/UTP,CDP/CTP (module M00052, complete in this genome)
1) UMP <=> UDP. ATP + UMP <=> ADP + UDP (R00158, EC 2.7.4.22). Catalysed by uridylate kinase: pyrH (K8M09_08265).
2) UDP <=> UTP. ATP + UDP <=> ADP + UTP (R00156, EC 2.7.4.6). Catalysed by nucleoside-diphosphate kinase: ndk.
3) UTP => CTP. ATP + UTP + Ammonia <=> ADP + Orthophosphate + CTP (R00571, EC 6.3.4.2). Catalysed by CTP synthase: K8M09_08385. Alternatively: ATP + UTP + L-Glutamine + H2O <=> ADP + Orthophosphate + CTP + L-Glutamate (R00573, EC 6.3.4.2). Catalysed by CTP synthase: K8M09_08385.
4) CTP <=> CDP. ATP + CDP <=> ADP + CTP (R00570, EC 2.7.4.6). Catalysed by nucleoside-diphosphate kinase: ndk.

## Adenine ribonucleotide degradation, AMP => Urate (module M00958, complete in this genome)
1) AMP => IMP. Reaction R00181. No gene is listed for this step.
2) IMP => Inosine. IMP + H2O <=> Inosine + Orthophosphate (R01126, EC 3.1.3.5). Catalysed by 5'/3'-nucleotidase: surE (K8M09_07140); 5'-nucleotidase / UDP-sugar diphosphatase: K8M09_13730.
3) From the substrate of step 1: AMP => Adenosine. AMP + H2O <=> Adenosine + Orthophosphate (R00183, EC 3.1.3.5). Catalysed by 5'/3'-nucleotidase: surE; 5'-nucleotidase / UDP-sugar diphosphatase: K8M09_13730.
4) Adenosine => Inosine. Adenosine + H2O <=> Inosine + Ammonia (R01560, EC 3.5.4.4). Catalysed by adenosine deaminase: K8M09_18990; purine-nucleoside/S-methyl-5'-thioadenosine phosphorylase / adenosine deaminase: pgeF (K8M09_11510).
5) Inosine <=> Hypoxanthine. Inosine + Orthophosphate <=> Hypoxanthine + alpha-D-Ribose 1-phosphate (R01863, EC 2.4.2.1). Catalysed by purine-nucleoside phosphorylase: K8M09_18965; purine-nucleoside/S-methyl-5'-thioadenosine phosphorylase / adenosine deaminase: pgeF.
6) Hypoxanthine => Xanthine. Hypoxanthine + NAD+ + H2O <=> Xanthine + NADH + H+ (R01768, EC 1.17.1.4). Catalysed by xanthine dehydrogenase molybdenum-binding subunit: K8M09_22155; xanthine dehydrogenase small subunit: xdhA (K8M09_18180); xanthine dehydrogenase large subunit: xdhB (K8M09_18185).
7) Xanthine => Urate. Xanthine + NAD+ + H2O <=> Urate + NADH + H+ (R02103, EC 1.17.1.4). Catalysed by xanthine dehydrogenase molybdenum-binding subunit: K8M09_22155; xanthine dehydrogenase small subunit: xdhA; xanthine dehydrogenase large subunit: xdhB.

## Adenine ribonucleotide biosynthesis, IMP => ADP,ATP (module M00049, complete in this genome)
1) IMP => N6-(1,2-Dicarboxyethyl)-AMP. GTP + IMP + L-Aspartate <=> GDP + Orthophosphate + N6-(1,2-Dicarboxyethyl)-AMP (R01135, EC 6.3.4.4). Catalysed by adenylosuccinate synthase: K8M09_13385.
2) N6-(1,2-Dicarboxyethyl)-AMP => AMP. N6-(1,2-Dicarboxyethyl)-AMP <=> Fumarate + AMP (R01083, EC 4.3.2.2). Catalysed by adenylosuccinate lyase: purB (K8M09_08805).
3) AMP <=> ADP. ATP + AMP <=> 2 ADP (R00127, EC 2.7.4.3). Catalysed by adenylate kinase: K8M09_06815.
4) ADP <=> ATP. ATP + NDP <=> ADP + Nucleoside triphosphate (R00331, EC 2.7.4.6). Catalysed by nucleoside-diphosphate kinase: ndk.

## Guanine ribonucleotide degradation, GMP => Urate (module M00959, complete in this genome)
1) GMP => Guanosine. GMP + H2O <=> Guanosine + Orthophosphate (R01227, EC 3.1.3.5). Catalysed by 5'/3'-nucleotidase: surE; 5'-nucleotidase / UDP-sugar diphosphatase: K8M09_13730.
2) Guanosine <=> Guanine. Guanosine + Orthophosphate <=> Guanine + alpha-D-Ribose 1-phosphate (R02147, EC 2.4.2.1). Catalysed by purine-nucleoside phosphorylase: K8M09_18965; purine-nucleoside/S-methyl-5'-thioadenosine phosphorylase / adenosine deaminase: pgeF.
3) Guanine => Xanthine. Guanine + H2O <=> Xanthine + Ammonia (R01676, EC 3.5.4.3). Catalysed by guanine deaminase: guaD (K8M09_18215).
4) Xanthine => Urate. Reaction R02103 (K8M09_22155, xdhA, xdhB), as in step 7 of module M00958.

## Further reactions
* AMP => Adenine. AMP + H2O <=> Adenine + D-Ribose 5-phosphate (R00182, EC 3.2.2.4). Catalysed by AMP nucleosidase: K8M09_04810.
* Adenine <=> AMP. AMP + Diphosphate <=> Adenine + 5-Phospho-alpha-D-ribose 1-diphosphate (R00190, EC 2.4.2.7). Catalysed by adenine phosphoribosyltransferase: K8M09_11585.
* Adenine => Hypoxanthine. Adenine + H2O <=> Hypoxanthine + Ammonia (R01244, EC 3.5.4.2). Catalysed by adenine deaminase: ade (K8M09_11865), K8M09_19850, K8M09_20485.
* Hypoxanthine => IMP. IMP + Diphosphate <=> Hypoxanthine + 5-Phospho-alpha-D-ribose 1-diphosphate (R01132, EC 2.4.2.8). Catalysed by hypoxanthine phosphoribosyltransferase: hpt (K8M09_15405).
* dGTP => Deoxyguanosine. dGTP + H2O <=> Deoxyguanosine + Triphosphate (R01856, EC 3.1.5.1). Catalysed by dGTPase: K8M09_07085, dgt (K8M09_13110).
* dGMP => Deoxyguanosine. dGMP + H2O <=> Deoxyguanosine + Orthophosphate (R01968, EC 3.1.3.5, 3.1.3.89). Catalysed by 5'/3'-nucleotidase: surE; 5'-nucleotidase: K8M09_05100; 5'-nucleotidase / UDP-sugar diphosphatase: K8M09_13730.
* Deoxyguanosine <=> Guanine. Deoxyguanosine + Orthophosphate <=> Guanine + 2-Deoxy-D-ribose 1-phosphate (R01969, EC 2.4.2.1). Catalysed by purine-nucleoside phosphorylase: K8M09_18965.
* Guanine => GMP. GMP + Diphosphate <=> Guanine + 5-Phospho-alpha-D-ribose 1-diphosphate (R01229, EC 2.4.2.22, 2.4.2.8). Catalysed by hypoxanthine phosphoribosyltransferase: hpt; xanthine phosphoribosyltransferase: gpt (K8M09_06890).
* dGMP <=> dGDP. ATP + dGMP <=> ADP + dGDP (R02090, EC 2.7.4.8). Catalysed by guanylate kinase: gmk.
* Cytosine => Uracil. Cytosine + H2O <=> Uracil + Ammonia (R00974, EC 3.5.4.1). Catalysed by cytosine/creatinine deaminase: K8M09_16405, K8M09_22125.
* Uracil => UMP. UMP + Diphosphate <=> Uracil + 5-Phospho-alpha-D-ribose 1-diphosphate (R00966, EC 2.4.2.9). Catalysed by uracil phosphoribosyltransferase: upp (K8M09_18985).
* UMP => Uridine. UMP + H2O <=> Uridine + Orthophosphate (R00963, EC 3.1.3.5). Catalysed by 5'/3'-nucleotidase: surE; 5'-nucleotidase / UDP-sugar diphosphatase: K8M09_13730.
* CMP => Cytidine. CMP + H2O <=> Cytidine + Orthophosphate (R00511, EC 3.1.3.5). Catalysed by 5'/3'-nucleotidase: surE; 5'-nucleotidase / UDP-sugar diphosphatase: K8M09_13730.
* CMP <=> CDP. ATP + CMP <=> ADP + CDP (R00512, EC 2.7.4.25). Catalysed by CMP/dCMP kinase: cmk (K8M09_01740).
* Cytidine => Uridine. Cytidine + H2O <=> Uridine + Ammonia (R01878, EC 3.5.4.5). Catalysed by cytidine deaminase: K8M09_18960.
* dUMP => dUDP. ATP + dUMP <=> ADP + dUDP (R02098, EC 2.7.4.9). Catalysed by dTMP kinase: tmk.
* dUMP => Deoxyuridine. dUMP + H2O <=> Deoxyuridine + Orthophosphate (R02102, EC 3.1.3.5, 3.1.3.89). Catalysed by 5'/3'-nucleotidase: surE; 5'-nucleotidase: K8M09_05100; 5'-nucleotidase / UDP-sugar diphosphatase: K8M09_13730.
* Deoxyuridine => dUMP. ATP + Deoxyuridine <=> ADP + dUMP (R02099, EC 2.7.1.21). Catalysed by thymidine kinase: K8M09_11820.
* dCMP => Deoxycytidine. dCMP + H2O <=> Deoxycytidine + Orthophosphate (R01664, EC 3.1.3.5, 3.1.3.89). Catalysed by 5'/3'-nucleotidase: surE; 5'-nucleotidase: K8M09_05100; 5'-nucleotidase / UDP-sugar diphosphatase: K8M09_13730.
* dCMP <=> dCDP. ATP + dCMP <=> ADP + dCDP (R01665, EC 2.7.4.25). Catalysed by CMP/dCMP kinase: cmk.
* Deoxycytidine => Deoxyuridine. Deoxycytidine + H2O <=> Deoxyuridine + Ammonia (R02485, EC 3.5.4.5). Catalysed by cytidine deaminase: K8M09_18960.
* dCTP => dUTP. dCTP + H2O <=> dUTP + Ammonia (R02325, EC 3.5.4.13). Catalysed by dCTP deaminase: K8M09_00850.
* dTMP => Thymidine. dTMP + H2O <=> Thymidine + Orthophosphate (R01569, EC 3.1.3.5, 3.1.3.89). Catalysed by 5'/3'-nucleotidase: surE; 5'-nucleotidase: K8M09_05100; 5'-nucleotidase / UDP-sugar diphosphatase: K8M09_13730.
* Thymidine => dTMP. ATP + Thymidine <=> ADP + dTMP (R01567, EC 2.7.1.21). Catalysed by thymidine kinase: K8M09_11820.
* Thymidine <=> Thymine. Thymidine + Orthophosphate <=> Thymine + 2-Deoxy-D-ribose 1-phosphate (R01570, EC 2.4.2.4). Catalysed by thymidine phosphorylase: deoA (K8M09_18975).
* dTTP => dTMP. dTTP + H2O <=> dTMP + Diphosphate (R11323, EC 3.6.1.9, 3.6.1.-). Catalysed by nucleoside triphosphate diphosphatase: mazG (K8M09_07755); nucleoside triphosphate pyrophosphatase: K8M09_01385, K8M09_17305.
* Adenosine <=> Adenine. Adenosine + Orthophosphate <=> Adenine + alpha-D-Ribose 1-phosphate (R01561, EC 2.4.2.1). Catalysed by purine-nucleoside phosphorylase: K8M09_18965; purine-nucleoside/S-methyl-5'-thioadenosine phosphorylase / adenosine deaminase: pgeF.
* Xanthine => Xanthosine 5'-phosphate. Xanthosine 5'-phosphate + Diphosphate <=> Xanthine + 5-Phospho-alpha-D-ribose 1-diphosphate (R02142, EC 2.4.2.22, 2.4.2.8). Catalysed by hypoxanthine phosphoribosyltransferase: hpt; xanthine phosphoribosyltransferase: gpt.
* Xanthosine 5'-phosphate => Xanthosine. Xanthosine 5'-phosphate + H2O <=> Xanthosine + Orthophosphate (R02719, EC 3.1.3.5). Catalysed by 5'/3'-nucleotidase: surE; 5'-nucleotidase / UDP-sugar diphosphatase: K8M09_13730.
* Xanthosine <=> Xanthine. Xanthosine + Orthophosphate <=> Xanthine + alpha-D-Ribose 1-phosphate (R02297, EC 2.4.2.1). Catalysed by purine-nucleoside phosphorylase: K8M09_18965.
* ATP => AMP. ATP + H2O <=> AMP + Diphosphate (R00087, EC 3.6.1.9). Catalysed by nucleoside triphosphate diphosphatase: mazG.
* ATP => dATP. ATP + Formate <=> dATP + CO2 + H2O (R11634, EC 1.1.98.6). Catalysed by ribonucleoside-triphosphate reductase (formate): K8M09_21980.
* GTP => GMP. GTP + H2O <=> GMP + Diphosphate (R00426, EC 3.6.1.9). Catalysed by nucleoside triphosphate diphosphatase: mazG.
* GTP => dGTP. GTP + Formate <=> dGTP + CO2 + H2O (R11633, EC 1.1.98.6). Catalysed by ribonucleoside-triphosphate reductase (formate): K8M09_21980.
* UTP => UMP. UTP + H2O <=> UMP + Diphosphate (R00662, EC 3.6.1.9, 3.6.1.-). Catalysed by nucleoside triphosphate diphosphatase: mazG; nucleoside triphosphate pyrophosphatase: K8M09_01385, K8M09_17305.
* UTP => dUTP. UTP + Formate <=> dUTP + CO2 + H2O (R11635, EC 1.1.98.6). Catalysed by ribonucleoside-triphosphate reductase (formate): K8M09_21980.
* CTP => CMP. CTP + H2O <=> CMP + Diphosphate (R00515, EC 3.6.1.9, 3.6.1.-). Catalysed by nucleoside triphosphate diphosphatase: mazG; nucleoside triphosphate pyrophosphatase: K8M09_01385, K8M09_17305.
* CTP => dCTP. CTP + Formate <=> dCTP + CO2 + H2O (R11636, EC 1.1.98.6). Catalysed by ribonucleoside-triphosphate reductase (formate): K8M09_21980.
* XTP => Xanthosine 5'-phosphate. XTP + H2O <=> Xanthosine 5'-phosphate + Diphosphate (R02720, EC 3.6.1.66). Catalysed by XTP/dITP diphosphohydrolase: rdgB (K8M09_00020).
* dIDP <=> dITP. ATP + dIDP <=> ADP + dITP (R03530, EC 2.7.4.6). Catalysed by nucleoside-diphosphate kinase: ndk.
* dITP => 2'-Deoxyinosine 5'-phosphate. dITP + H2O <=> 2'-Deoxyinosine 5'-phosphate + Diphosphate (R03531, EC 3.6.1.66). Catalysed by XTP/dITP diphosphohydrolase: rdgB.
* 2'-Deoxyinosine 5'-phosphate => Deoxyinosine. 2'-Deoxyinosine 5'-phosphate + H2O <=> Deoxyinosine + Orthophosphate (R12958, EC 3.1.3.5, 3.1.3.89). Catalysed by 5'/3'-nucleotidase: surE; 5'-nucleotidase: K8M09_05100; 5'-nucleotidase / UDP-sugar diphosphatase: K8M09_13730.
* Deoxyinosine <=> Hypoxanthine. Deoxyinosine + Orthophosphate <=> Hypoxanthine + 2-Deoxy-D-ribose 1-phosphate (R02748, EC 2.4.2.1). Catalysed by purine-nucleoside phosphorylase: K8M09_18965.
* IDP <=> ITP. ATP + IDP <=> ADP + ITP (R00722, EC 2.7.4.6). Catalysed by nucleoside-diphosphate kinase: ndk.
* dAMP <=> dADP. ATP + dAMP <=> ADP + dADP (R01547, EC 2.7.4.3). Catalysed by adenylate kinase: K8M09_06815.
* dAMP => Deoxyadenosine. dAMP + H2O <=> Deoxyadenosine + Orthophosphate (R02088, EC 3.1.3.5, 3.1.3.89). Catalysed by 5'/3'-nucleotidase: surE; 5'-nucleotidase: K8M09_05100; 5'-nucleotidase / UDP-sugar diphosphatase: K8M09_13730.
* Deoxyadenosine => Deoxyinosine. Deoxyadenosine + H2O <=> Deoxyinosine + Ammonia (R02556, EC 3.5.4.4). Catalysed by adenosine deaminase: K8M09_18990.
* Deoxyadenosine <=> Adenine. Deoxyadenosine + Orthophosphate <=> Adenine + 2-Deoxy-D-ribose 1-phosphate (R02557, EC 2.4.2.1). Catalysed by purine-nucleoside phosphorylase: K8M09_18965.

## Modules complete in this genome
* Adenine ribonucleotide biosynthesis, IMP => ADP,ATP (M00049)
* Guanine ribonucleotide biosynthesis, IMP => GDP,GTP (M00050)
* Pyrimidine ribonucleotide biosynthesis, UMP => UDP/UTP,CDP/CTP (M00052)
* Deoxyribonucleotide biosynthesis, ADP/GDP/CDP/UDP => dATP/dGTP/dCTP/dUTP (M00053)
* Pyrimidine deoxyribonucleotide biosynthesis, UDP => dTTP (M00938)
* Guanine ribonucleotide degradation, GMP => Urate (M00959)
* Adenine ribonucleotide degradation, AMP => Urate (M00958)
